Vitamin B12 metabolism in Helicobacter pylori GAM260Bi
Subsystem of AGORA2 Helicobacter pylori GAM260Bi, a genome-scale metabolic model of Helicobacter pylori GAM260Bi, version 2.01. It holds 10 reactions and 1 gene.
Reactions are grouped by the subsystem they have in other AGORA2 strains.

- ATP + Cobinamide + H+ ⇌ Adenosyl cobinamide + triphosphate(5-) in the cytoplasm. Cobinamide adenyltransferase (EC 2.5.1.17), no gene assigned.
- Adenosyl cobinamide + ATP → Adenosyl cobinamide phosphate + ADP + H+ in the cytoplasm. Adenosyl cobinamide kinase (EC 2.7.1.156), no gene assigned.
- Adenosyl cobinamide phosphate + GTP + H+ → Adenosine-GDP-cobinamide + Diphosphate in the cytoplasm. Adenosyl cobinamide phosphate guanyltransferase (EC 2.7.1.156), no gene assigned.
- Adenosine-GDP-cobinamide + N1-(alpha-D-ribosyl)-5,6-dimethylbenzimidazole → Adenosylcobalamin + GMP + H+ in the cytoplasm. Adenosylcobalamin 5-phosphate synthase (EC 3.1.3.73), no gene assigned.
- 2 S-Adenosyl-L-methionine + Coproporphyrinogen III → 2 CO2 + 2 5-Deoxyadenosine + 2 L-methionine + Protoporphyrinogen IX in the cytoplasm. Oxygen Independent coproporphyrinogen-III oxidase (EC 1.3.99.22), encoded by HMPREF1417_RS08170.
- 3 Fumarate + Protoporphyrinogen IX → Protoporphyrin + 3 Succinate in the cytoplasm. protoporphyrinogen oxidase (anaerobic) (EC 1.3.3.4), no gene assigned.
- N1-(5-Phospho-alpha-D-ribosyl)-5,6-dimethylbenzimidazole + H2O → phosphate + N1-(alpha-D-ribosyl)-5,6-dimethylbenzimidazole in the cytoplasm. alpha-ribazole 5-phosphate phosphatase (EC 3.1.3.-), no gene assigned.
- 2 S-Adenosyl-L-methionine + Uroporphyrinogen III → 2 S-Adenosyl-L-homocysteine + dihydrosirohydrochlorin + H+ in the cytoplasm. uroporphyrinogen methyltransferase (EC 2.1.1.107), no gene assigned.
- dihydrosirohydrochlorin + NAD+ → H+ + NADH + sirohydrochlorin in the cytoplasm. sirohydrochlorin dehydrogenase (NAD) (EC 1.3.1.76, 2.1.1.107), no gene assigned.
- Fe2+ + sirohydrochlorin → 3 H+ + Siroheme in the cytoplasm. sirohydrochlorin ferrochelatase (EC 2.1.1.107, 1.3.1.76, 4.99.1.4), no gene assigned.